A KEGG organism pathway
Organism: Microbacterium phosphatis (Prokaryotes > Bacteria > Actinomycetota > Microbacterium)
Projected from a reference pathway through KEGG orthologs, so not all of it need apply to this organism.
Only part of this genome's gene assignments is listed here.

Reaction sequence 1 (genes listed for only part of it)
1) ADP => dADP. dADP + Thioredoxin disulfide + H2O <=> Thioredoxin + ADP (R02017, EC 1.17.4.1). Catalysed by ribonucleoside-diphosphate reductase alpha chain: nrdE (ACOKGD_11610); ribonucleoside-diphosphate reductase beta chain: nrdF (ACOKGD_11605).
2) dADP <=> dATP. Reaction R01137.
3) New starting compound: GDP => dGDP. dGDP + Thioredoxin disulfide + H2O <=> GDP + Thioredoxin (R02019, EC 1.17.4.1). Catalysed by ribonucleoside-diphosphate reductase alpha chain: nrdE; ribonucleoside-diphosphate reductase beta chain: nrdF.
4) dGDP <=> dGTP. Reaction R01857.
5) New starting compound: CDP => dCDP. dCDP + Thioredoxin disulfide + H2O <=> Thioredoxin + CDP (R02024, EC 1.17.4.1). Catalysed by ribonucleoside-diphosphate reductase alpha chain: nrdE; ribonucleoside-diphosphate reductase beta chain: nrdF.
6) dCDP <=> dCTP. Reaction R02326.
7) New starting compound: UDP <=> dUDP. dUDP + Thioredoxin disulfide + H2O <=> Thioredoxin + UDP (R02018, EC 1.17.4.1). Catalysed by ribonucleoside-diphosphate reductase alpha chain: nrdE; ribonucleoside-diphosphate reductase beta chain: nrdF.
8) dUDP <=> dUTP. Reaction R02331.

Further reactions
- dTMP => dTDP. ATP + dTMP <=> ADP + dTDP (R02094, EC 2.7.4.9). Catalysed by dTMP kinase: tmk (ACOKGD_12185).
- Xanthosine 5'-phosphate => GMP. ATP + Xanthosine 5'-phosphate + Ammonia <=> AMP + Diphosphate + GMP (R01230, EC 6.3.5.2). Catalysed by GMP synthase (glutamine-hydrolysing): guaA (ACOKGD_12750).
- Xanthosine 5'-phosphate => GMP. ATP + Xanthosine 5'-phosphate + L-Glutamine + H2O <=> AMP + Diphosphate + GMP + L-Glutamate (R01231, EC 6.3.5.2). Catalysed by GMP synthase (glutamine-hydrolysing): guaA.
- Hypoxanthine => IMP. IMP + Diphosphate <=> Hypoxanthine + 5-Phospho-alpha-D-ribose 1-diphosphate (R01132, EC 2.4.2.8). Catalysed by hypoxanthine phosphoribosyltransferase: hpt (ACOKGD_02185).
- Guanine => GMP. GMP + Diphosphate <=> Guanine + 5-Phospho-alpha-D-ribose 1-diphosphate (R01229, EC 2.4.2.8). Catalysed by hypoxanthine phosphoribosyltransferase: hpt.
- dUMP => dUDP. ATP + dUMP <=> ADP + dUDP (R02098, EC 2.7.4.9). Catalysed by dTMP kinase: tmk.
- dCTP => dUTP. dCTP + H2O <=> dUTP + Ammonia (R02325, EC 3.5.4.13). Catalysed by dCTP deaminase: dcd (ACOKGD_01615).
- Xanthine => Xanthosine 5'-phosphate. Xanthosine 5'-phosphate + Diphosphate <=> Xanthine + 5-Phospho-alpha-D-ribose 1-diphosphate (R02142, EC 2.4.2.8). Catalysed by hypoxanthine phosphoribosyltransferase: hpt.

This pathway is Nucleotide metabolism - Microbacterium phosphatis.
KEGG pathway mphs01232
Class: Pathway map
